A KEGG organism pathway
Organism: Qipengyuania psychrotolerans (Prokaryotes > Bacteria > Alphaproteobacteria > Qipengyuania)
Derived from the reference map by orthology, which does not show that the pathway is active here.

[Reaction sequence 1]
Step 1: D-Fructose 6-phosphate => D-Glucosamine 6-phosphate. L-Glutamine + D-Fructose 6-phosphate <=> L-Glutamate + D-Glucosamine 6-phosphate (R00768, EC 2.6.1.16). Catalysed by glutamine---fructose-6-phosphate transaminase (isomerizing): glmS (K3166_03405).
Step 2: D-Glucosamine 6-phosphate => alpha-D-Glucosamine 1-phosphate. alpha-D-Glucosamine 1-phosphate <=> D-Glucosamine 6-phosphate (R02060, EC 5.4.2.10). Catalysed by phosphoglucosamine mutase: glmM (K3166_10325).
Step 3: alpha-D-Glucosamine 1-phosphate => N-Acetyl-alpha-D-glucosamine 1-phosphate. Acetyl-CoA + alpha-D-Glucosamine 1-phosphate <=> CoA + N-Acetyl-alpha-D-glucosamine 1-phosphate (R05332, EC 2.3.1.157). Catalysed by bifunctional UDP-N-acetylglucosamine pyrophosphorylase / glucosamine-1-phosphate N-acetyltransferase: glmU (K3166_08490).
Step 4: N-Acetyl-alpha-D-glucosamine 1-phosphate => UDP-N-acetyl-alpha-D-glucosamine. UTP + N-Acetyl-alpha-D-glucosamine 1-phosphate <=> Diphosphate + UDP-N-acetyl-alpha-D-glucosamine (R00416, EC 2.7.7.23). Catalysed by bifunctional UDP-N-acetylglucosamine pyrophosphorylase / glucosamine-1-phosphate N-acetyltransferase: glmU.
Step 5: UDP-N-acetyl-alpha-D-glucosamine => UDP-N-acetyl-3-(1-carboxyvinyl)-D-glucosamine. Phosphoenolpyruvate + UDP-N-acetyl-alpha-D-glucosamine <=> UDP-N-acetyl-3-(1-carboxyvinyl)-D-glucosamine + Orthophosphate (R00660, EC 2.5.1.7). Catalysed by UDP-N-acetylglucosamine 1-carboxyvinyltransferase: murA (K3166_12145).
Step 6: UDP-N-acetyl-3-(1-carboxyvinyl)-D-glucosamine => UDP-N-acetylmuramate. UDP-N-acetylmuramate + NAD+ <=> UDP-N-acetyl-3-(1-carboxyvinyl)-D-glucosamine + NADH + H+ (R03191, EC 1.3.1.98). Catalysed by UDP-N-acetylmuramate dehydrogenase: murB (K3166_09010). Alternatively: UDP-N-acetylmuramate + NADP+ <=> UDP-N-acetyl-3-(1-carboxyvinyl)-D-glucosamine + NADPH + H+ (R03192, EC 1.3.1.98). Catalysed by UDP-N-acetylmuramate dehydrogenase: murB.

[Reaction sequence 2]
Step 1: D-Fructose 6-phosphate <=> D-Mannose 6-phosphate. D-Mannose 6-phosphate <=> D-Fructose 6-phosphate (R00772, EC 5.3.1.8). Catalysed by mannose-6-phosphate isomerase: K3166_06905, K3166_10470; mannose-1-phosphate guanylyltransferase / mannose-6-phosphate isomerase: K3166_06900, K3166_10465.
Step 2: D-Mannose 6-phosphate <=> D-Mannose 1-phosphate (R01818, EC 5.4.2.8). Catalysed by phosphomannomutase: K3166_13390.
Step 3: D-Mannose 1-phosphate => GDP-mannose. GTP + D-Mannose 1-phosphate <=> Diphosphate + GDP-mannose (R00885, EC 2.7.7.13). Catalysed by mannose-1-phosphate guanylyltransferase / mannose-6-phosphate isomerase: K3166_06900, K3166_10465.

[Reaction sequence 3]
Step 1: alpha-D-Galactose => alpha-D-Galactose 1-phosphate. ATP + alpha-D-Galactose <=> ADP + alpha-D-Galactose 1-phosphate (R01092, EC 2.7.1.6). Catalysed by galactokinase: galK (K3166_01655).
Step 2: alpha-D-Galactose 1-phosphate => UDP-alpha-D-galactose. UDP-glucose + alpha-D-Galactose 1-phosphate <=> D-Glucose 1-phosphate + UDP-alpha-D-galactose (R00955, EC 2.7.7.12). Catalysed by UDPglucose--hexose-1-phosphate uridylyltransferase: K3166_01660.

[Reaction sequence 4]
Step 1: GDP-mannose => GDP-4-dehydro-6-deoxy-D-mannose. GDP-mannose <=> GDP-4-dehydro-6-deoxy-D-mannose + H2O (R00888, EC 4.2.1.47). Catalysed by GDPmannose 4,6-dehydratase: gmd (K3166_13155).
Step 2: GDP-4-dehydro-6-deoxy-D-mannose => GDP-L-fucose. GDP-L-fucose + NADP+ <=> GDP-4-dehydro-6-deoxy-D-mannose + NADPH + H+ (R05692, EC 1.1.1.271). Catalysed by GDP-L-fucose synthase: K3166_13150.

[Reaction sequence 5]
Step 1: UDP-glucose => UDP-glucuronate. UDP-glucose + H2O + 2 NAD+ <=> UDP-glucuronate + 2 NADH + 2 H+ (R00286, EC 1.1.1.22). Catalysed by UDPglucose 6-dehydrogenase: K3166_07035.
Step 2: UDP-glucuronate <=> UDP-D-galacturonate (R01385, EC 5.1.3.6). Catalysed by UDP-glucuronate 4-epimerase: K3166_07030.

[Reaction sequence 6]
Step 1: UDP-N-acetyl-alpha-D-glucosamine <=> UDP-N-acetyl-D-mannosamine (R00420, EC 5.1.3.14). Catalysed by UDP-N-acetylglucosamine 2-epimerase (non-hydrolysing): wecB (K3166_13100).
Step 2: UDP-N-acetyl-D-mannosamine => UDP-N-acetyl-D-mannosaminouronate. UDP-N-acetyl-D-mannosamine + 2 NAD+ + H2O <=> UDP-N-acetyl-D-mannosaminouronate + 2 NADH + 2 H+ (R03317, EC 1.1.1.336). Catalysed by UDP-N-acetyl-D-mannosaminuronic acid dehydrogenase: wecC (K3166_13105).

[Reaction sequence 7 (genes listed for only part of it)]
Step 1: alpha-D-Glucose => alpha-D-Glucose 6-phosphate. ATP + alpha-D-Glucose <=> ADP + alpha-D-Glucose 6-phosphate (R01786, EC 2.7.1.2). Catalysed by glucokinase: glk (K3166_02175).
Step 2: alpha-D-Glucose 6-phosphate => D-Glucose 1-phosphate. Reaction R00959. No gene is listed for this step.
Step 3: D-Glucose 1-phosphate => UDP-glucose. UTP + D-Glucose 1-phosphate <=> Diphosphate + UDP-glucose (R00289, EC 2.7.7.9). Catalysed by UTP--glucose-1-phosphate uridylyltransferase: galU (K3166_12150).

[Reaction sequence 8 (genes listed for only part of it)]
Step 1: 1,6-Anhydro-N-acetyl-beta-muramate => N-Acetylmuramic acid 6-phosphate. Reaction R12755. No gene is listed for this step.
Step 2: N-Acetylmuramic acid 6-phosphate => N-Acetylmuramate. Reaction R11785. No gene is listed for this step.
Step 3: N-Acetylmuramate => N-Acetylmuramic acid alpha-1-phosphate. N-Acetylmuramate + ATP <=> N-Acetylmuramic acid alpha-1-phosphate + ADP (R11024, EC 2.7.1.221). Catalysed by N-acetylmuramate 1-kinase: K3166_07545.
Step 4: N-Acetylmuramic acid alpha-1-phosphate => UDP-N-acetylmuramate. N-Acetylmuramic acid alpha-1-phosphate + UTP <=> UDP-N-acetylmuramate + Diphosphate (R11025, EC 2.7.7.99). Catalysed by N-acetyl-alpha-D-muramate 1-phosphate uridylyltransferase: K3166_07540.

[Further reactions]
- D-Glucose 1-phosphate => CDP-glucose. CTP + D-Glucose 1-phosphate <=> Diphosphate + CDP-glucose (R00956, EC 2.7.7.33). Catalysed by glucose-1-phosphate cytidylyltransferase: rfbF (K3166_10070).
- UDP-glucuronate => UDP-D-xylose. UDP-glucuronate <=> UDP-D-xylose + CO2 (R01384, EC 4.1.1.35). Catalysed by UDP-glucuronate decarboxylase: K3166_08305.
- UDP-glucose <=> UDP-alpha-D-galactose (R00291, EC 5.1.3.2). Catalysed by UDP-glucose 4-epimerase: galE (K3166_10785).
- alpha-D-Glucose 6-phosphate <=> D-Fructose 6-phosphate (R13199, EC 5.3.1.9). Catalysed by glucose-6-phosphate isomerase: pgi (K3166_04275).
- N-Acetyl-D-glucosamine => N-Acetyl-alpha-D-glucosamine 1-phosphate. N-Acetyl-D-glucosamine + ATP <=> N-Acetyl-alpha-D-glucosamine 1-phosphate + ADP (R08968, EC 2.7.1.162, 2.7.1.-). Catalysed by N-acetylmuramate 1-kinase: K3166_07545.

The pathway described above: Biosynthesis of nucleotide sugars - Qipengyuania psychrotolerans
KEGG pathway qps01250
Class: Pathway map

[Modules complete in this genome]
- UDP-Gal biosynthesis, Gal => UDP-Gal (M00554)
- UDP-GlcNAc biosynthesis, prokaryotes, Fru-6P => UDP-GlcNAc (M00909)
- UDP-MurNAc biosynthesis, Fru-6P => UDP-MurNAc (M00995)
- GDP-L-Fuc biosynthesis, GDP-Man => GDP-L-Fuc (M01016)
- UDP-GlcA/GalA biosynthesis, UDP-Glc => UDP-GlcA => UDP-GalA (M00999)
- UDP-ManNAcA biosynthesis, UDP-GlcNAc => UDP-ManNAcA (M01014)
- GDP-Man biosynthesis, Fru-6P => GDP-Man (M01000)
